Pseudomonas_aeruginosa_BLD15_1_SEED_model (liaochen1988/Source_code_for_Pseudomonas_Metabolomics_Paper): Glycine, serine and threonine metabolism
Organism: Pseudomonas aeruginosa
32 reactions and 58 genes.
The model file names no subsystems; reactions are grouped by the subsystem or pathway that their identifiers have in BiGG, VMH, KEGG or MetaCyc, so a group may be only a fragment of its pathway.

1. ATP:L-aspartate 4-phosphotransferase (rxn00337_c0), EC 2.7.2.4
   ATP + L-Aspartate <=> ADP + 4-Phospho-L-aspartate  (cytosol_0)
   Genes: fig|287.6641.peg.4870

2. L-Aspartate-4-semialdehyde:NADP+ oxidoreductase (phosphorylating) (rxn01643_c0), EC 1.2.1.11
   NADPH + H+ + 4-Phospho-L-aspartate => NADP + Phosphate + L-Aspartate4-semialdehyde  (cytosol_0)
   Genes: fig|287.6641.peg.1993 or fig|287.6641.peg.1993

3. L-Homoserine:NAD+ oxidoreductase (rxn01301_c0), EC 1.1.1.3
   NAD + L-Homoserine <=> NADH + H+ + L-Aspartate4-semialdehyde  (cytosol_0)
   Genes: fig|287.6641.peg.1353 or fig|287.6641.peg.1353

4. L-Homoserine:NADP+ oxidoreductase (rxn01302_c0), EC 1.1.1.3
   NADP + L-Homoserine <=> NADPH + H+ + L-Aspartate4-semialdehyde  (cytosol_0)
   Genes: fig|287.6641.peg.1353 or fig|287.6641.peg.1353

5. ATP:(R)-glycerate 3-phosphotransferase (rxn01102_c0), EC 2.7.1.31
   ATP + Glycerate <=> ADP + H+ + 3-Phosphoglycerate  (cytosol_0)
   Genes: fig|287.6641.peg.4253 or fig|287.6641.peg.4721 or fig|287.6641.peg.6566

6. 3-Phospho-D-glycerate:NAD+ 2-oxidoreductase (rxn01101_c0), EC 1.1.1.95
   NAD + 3-Phosphoglycerate <=> NADH + H+ + 3-Phosphonooxypyruvate  (cytosol_0)
   Genes: fig|287.6641.peg.4460 or fig|287.6641.peg.375

7. 3-Phosphoserine:2-oxoglutarate aminotransferase (rxn02914_c0), EC 2.6.1.52
   2-Oxoglutarate + phosphoserine <=> L-Glutamate + 3-Phosphonooxypyruvate  (cytosol_0)
   Genes: fig|287.6641.peg.1950

8. D-Glycerate:NADP+ 2-oxidoreductase (rxn01013_c0), EC 1.1.1.79, 1.1.1.81
   NADP + Glycerate <=> NADPH + H+ + Hydroxypyruvate  (cytosol_0)
   Genes: fig|287.6641.peg.1151 or fig|287.6641.peg.1151

9. D Glycerate NAD 2 oxidoreductase (rxn01011_c0), EC 1.1.1.26, 1.1.1.29, 1.1.1.81
   NAD + Glycerate <=> NADH + H+ + Hydroxypyruvate  (cytosol_0)
   Genes: fig|287.6641.peg.1151 or fig|287.6641.peg.1151 or fig|287.6641.peg.5523 or fig|287.6641.peg.1151

10. ATP:L-homoserine O-phosphotransferase (rxn01300_c0), EC 2.7.1.39
   ATP + L-Homoserine <=> ADP + H+ + O-Phospho-L-homoserine  (cytosol_0)
   Genes: fig|287.6641.peg.6545 or fig|287.6641.peg.3981

11. O phospho L homoserine phosphate lyase adding waterL threonine forming (rxn01069_c0), EC 4.2.3.1, 4.2.99.2
   H2O + O-Phospho-L-homoserine => Phosphate + L-Threonine  (cytosol_0)
   Genes: fig|287.6641.peg.1354

12. L threonine ammonia lyase 2 oxobutanoate forming (rxn00737_c0), EC 4.3.1.19
   L-Threonine => NH3 + 2-Oxobutyrate  (cytosol_0)
   Genes: fig|287.6641.peg.4429 or fig|287.6641.peg.391

13. L threonine acetaldehyde lyase glycine forming (rxn00541_c0), EC 4.1.2.5
   L-Threonine <=> Glycine + Acetaldehyde  (cytosol_0)
   Genes: fig|287.6641.peg.6458 or fig|287.6641.peg.4872

14. 5,10-Methylenetetrahydrofolate:glycine hydroxymethyltransferase (rxn00692_c0), EC 2.1.2.1
   H2O + Glycine + 5-10-Methylenetetrahydrofolate <=> L-Serine + Tetrahydrofolate  (cytosol_0)
   Genes: (fig|287.6641.peg.5493 or fig|287.6641.peg.3097 or fig|287.6641.peg.6460) or fig|287.6641.peg.1545

15. L-serine ammonia-lyase (rxn00165_c0), EC 4.2.1.13, 4.3.1.17, 4.3.1.19
   L-Serine => NH3 + Pyruvate  (cytosol_0)
   Genes: (fig|287.6641.peg.6424 or fig|287.6641.peg.3098) and (fig|287.6641.peg.6424 or fig|287.6641.peg.3098)

16. L serine hydro lyase adding hydrogen sulfide L cysteine forming (rxn05909_c0), EC 4.2.1.22
   L-Serine + H+ + H2S <=> H2O + L-Cysteine  (cytosol_0)
   Genes: fig|287.6641.peg.462

17. L serine hydro lyase adding 1 C indol 3 ylglycerol 3 phosphate L tryptophan and glyceraldehyde 3 phosphate forming (rxn01964_c0), EC 4.2.1.20
   L-Serine + Indoleglycerol phosphate => H2O + L-Tryptophan + Glyceraldehyde3-phosphate  (cytosol_0)
   Genes: (fig|287.6641.peg.36 and fig|287.6641.peg.37) or fig|287.6641.peg.6253

18. S aminomethyldihydrolipoylprotein 6S tetrahydrofolate aminomethyltransferase ammonia forming (rxn06600_c0), EC 2.1.2.10
   Tetrahydrofolate + S-Aminomethyldihydrolipoylprotein => NH3 + 5-10-Methylenetetrahydrofolate + Dihydrolipolprotein  (cytosol_0)
   Genes: ((fig|287.6641.peg.6223 or fig|287.6641.peg.3099) and (fig|287.6641.peg.6222 or fig|287.6641.peg.3094)) or fig|287.6641.peg.4828

19. dihydrolipoylprotein:NAD+ oxidoreductase (rxn06493_c0), EC 1.8.1.4
   NAD + Dihydrolipolprotein <=> NADH + H+ + Lipoylprotein  (cytosol_0)
   Genes: fig|287.6641.peg.5747 or ((fig|287.6641.peg.6222 or fig|287.6641.peg.3094) and (fig|287.6641.peg.3096 or fig|287.6641.peg.6221 or fig|287.6641.peg.3095)) or unknown genes and (fig|287.6641.peg.3094 or fig|287.6641.peg.6222))

20. glycine lipoylprotein oxidoreductase decarboxylating and acceptor aminomethylating (rxn06377_c0), EC 1.4.4.2
   Glycine + H+ + Lipoylprotein => CO2 + S-Aminomethyldihydrolipoylprotein  (cytosol_0)
   Genes: fig|287.6641.peg.3095 or fig|287.6641.peg.3096 or fig|287.6641.peg.6221

21. glycine oxygen oxidoreductase deaminating (rxn00269_c0), EC 1.4.3.19, 1.4.3.2, 1.4.3.3
   H2O + O2 + Glycine => NH3 + H2O2 + Glyoxalate  (cytosol_0)
   Genes: fig|287.6641.peg.5435

22. L-Arginine:glycine amidinotransferase (rxn00404_c0), EC 2.1.4.1
   Glycine + L-Arginine <=> Ornithine + Glycocyamine  (cytosol_0)
   Genes: fig|287.6641.peg.2509

23. Succinyl-CoA:glycine C-succinyl-transferase(decarboxylating) (rxn00599_c0), EC 2.3.1.37
   H+ + Succinyl-CoA + Glycine => 5-Aminolevulinate + CO2 + CoA  (cytosol_0)
   Genes: unknown gene

24. O phospho L serine phosphohydrolase (rxn00420_c0), EC 3.1.3.3
   H2O + phosphoserine => Phosphate + L-Serine  (cytosol_0)
   Genes: fig|287.6641.peg.1857 or fig|287.6641.peg.6334 or fig|287.6641.peg.6599 or fig|287.6641.peg.4618 or fig|287.6641.peg.5884 or fig|287.6641.peg.396 or fig|287.6641.peg.3981

25. rxn12191 (rxn12191_c0), EC 1.1.1.-, 1.1.1.1
   NADP + Choline <=> NADPH + H+ + Betaine aldehyde  (cytosol_0)
   Genes: fig|287.6641.peg.4614 or fig|287.6641.peg.3496 or fig|287.6641.peg.6472 or fig|287.6641.peg.3633 or fig|287.6641.peg.3284 or fig|287.6641.peg.6194

26. p-cumic alcohol:NAD+ oxidoreductase (rxn01867_c0), EC 1.2.1.8
   H2O + NAD + Betaine aldehyde => NADH + 2 H+ + BET  (cytosol_0)
   Genes: fig|287.6641.peg.6417

27. p-Cumic alcohol:NADP+ oxidoreductase (rxn01868_c0), EC 1.2.1.8
   H2O + NADP + Betaine aldehyde => NADPH + 2 H+ + BET  (cytosol_0)
   Genes: fig|287.6641.peg.6417

28. choline dehydrogenase (rxn10770_c0), EC 1.1.1.1
   NAD + Choline <=> NADH + H+ + Betaine aldehyde  (cytosol_0)
   Genes: fig|287.6641.peg.6416 or (fig|287.6641.peg.3633 or fig|287.6641.peg.3284 or fig|287.6641.peg.6194 or fig|287.6641.peg.4614 or fig|287.6641.peg.3496 or fig|287.6641.peg.6472)

29. L cystathionine cysteine lyase deaminating 2 oxobutanoate forming (rxn00742_c0), EC 4.4.1.1
   H2O + Cystathionine => NH3 + L-Cysteine + 2-Oxobutyrate  (cytosol_0)
   Genes: fig|287.6641.peg.463

30. D-serine ammonia-lyase (rxn00166_c0), EC 4.3.1.18
   D-Serine => NH3 + Pyruvate  (cytosol_0)
   Genes: fig|287.6641.peg.1744

31. Creatine amidinohydrolase (rxn01142_c0), EC 3.5.3.3
   H2O + Creatine <=> Urea + Sarcosine  (cytosol_0)
   Genes: fig|287.6641.peg.4332

32. Sarcosine:oxygen oxidoreductase (demethylating) (rxn00433_c0), EC 1.5.3.1
   H2O + O2 + Sarcosine => H2O2 + Glycine + Formaldehyde  (cytosol_0)
   Genes: fig|287.6641.peg.6461 and fig|287.6641.peg.6463